A KEGG organism pathway
Organism: Helicobacter pylori B8 (Prokaryotes > Bacteria > Campylobacterota > Helicobacter)
Genes are placed on KEGG's reference pathway by orthology. The organism may not use every step.

Reaction sequence 1 (genes listed for only part of it)
1) UDP-N-acetyl-alpha-D-glucosamine => UDP-3-O-(3-hydroxytetradecanoyl)-N-acetylglucosamine. (3R)-3-Hydroxytetradecanoyl-[acyl-carrier protein] + UDP-N-acetyl-alpha-D-glucosamine <=> Acyl-carrier protein + UDP-3-O-(3-hydroxytetradecanoyl)-N-acetylglucosamine (R04567, EC 2.3.1.129). Catalysed by UDP-N-acetylglucosamine acyltransferase: lpxA (HPB8_1543).
2) UDP-3-O-(3-hydroxytetradecanoyl)-N-acetylglucosamine => UDP-3-O-(3-hydroxytetradecanoyl)-D-glucosamine. UDP-3-O-(3-hydroxytetradecanoyl)-N-acetylglucosamine + H2O <=> UDP-3-O-(3-hydroxytetradecanoyl)-D-glucosamine + Acetate (R04587, EC 3.5.1.108). Catalysed by UDP-3-O-[3-hydroxymyristoyl] N-acetylglucosamine deacetylase: lpxC (HPB8_1171).
3) UDP-3-O-(3-hydroxytetradecanoyl)-D-glucosamine => UDP-2,3-bis(3-hydroxytetradecanoyl)glucosamine. UDP-3-O-(3-hydroxytetradecanoyl)-D-glucosamine + (3R)-3-Hydroxytetradecanoyl-[acyl-carrier protein] <=> UDP-2,3-bis(3-hydroxytetradecanoyl)glucosamine + Acyl-carrier protein (R04550, EC 2.3.1.191). Catalysed by UDP-3-O-[3-hydroxymyristoyl] glucosamine N-acyltransferase: lpxD (HPB8_1371).
4) UDP-2,3-bis(3-hydroxytetradecanoyl)glucosamine => Lipid X. UDP-2,3-bis(3-hydroxytetradecanoyl)glucosamine + H2O <=> UMP + Lipid X (R04549, EC 3.6.1.54). Catalysed by UDP-2,3-diacylglucosamine hydrolase: HPB8_445.
5) UDP-2,3-bis(3-hydroxytetradecanoyl)glucosamine + Lipid X => Lipid A disaccharide. UDP-2,3-bis(3-hydroxytetradecanoyl)glucosamine + Lipid X <=> UDP + Lipid A disaccharide (R04606, EC 2.4.1.182). Catalysed by lipid-A-disaccharide synthase: lpxB (HPB8_1076).
6) Lipid A disaccharide => 2,3,2'3'-Tetrakis(3-hydroxytetradecanoyl)-D-glucosaminyl-1,6-beta-D-glucosamine 1,4'-bisphosphate. ATP + Lipid A disaccharide <=> ADP + 2,3,2'3'-Tetrakis(3-hydroxytetradecanoyl)-D-glucosaminyl-1,6-beta-D-glucosamine 1,4'-bisphosphate (R04657, EC 2.7.1.130). Catalysed by tetraacyldisaccharide 4'-kinase: lpxK (HPB8_1236).
7) 2,3,2'3'-Tetrakis(3-hydroxytetradecanoyl)-D-glucosaminyl-1,6-beta-D-glucosamine 1,4'-bisphosphate => 3-Deoxy-D-manno-octulosonyl-lipid IV(A). 2,3,2'3'-Tetrakis(3-hydroxytetradecanoyl)-D-glucosaminyl-1,6-beta-D-glucosamine 1,4'-bisphosphate + CMP-3-deoxy-D-manno-octulosonate <=> 3-Deoxy-D-manno-octulosonyl-lipid IV(A) + CMP (R04658, EC 2.4.99.12). Catalysed by 3-deoxy-D-manno-octulosonic-acid transferase: kdtA (HPB8_588).
8) 3-Deoxy-D-manno-octulosonyl-lipid IV(A) => KDO2-lipid IVA. 3-Deoxy-D-manno-octulosonyl-lipid IV(A) + CMP-3-deoxy-D-manno-octulosonate <=> KDO2-lipid IVA + CMP (R05074, EC 2.4.99.13). Catalysed by 3-deoxy-D-manno-octulosonic-acid transferase: kdtA.
9) KDO2-lipid IVA => Lauroyl-KDO2-lipid IV(A). Dodecanoyl-[acyl-carrier protein] + KDO2-lipid IVA <=> Lauroyl-KDO2-lipid IV(A) + Acyl-carrier protein (R05146, EC 2.3.1.241). Catalysed by Kdo2-lipid IVA lauroyltransferase/acyltransferase: htrB (HPB8_1282).
10) Lauroyl-KDO2-lipid IV(A) => KDO2-lipid A. Reaction R05075. No gene is listed for this step.

Reaction sequence 2 (genes listed for only part of it)
1) H. pylori KDO2-lipid A => 1-Dephospho-KDO2-lipid A. H. pylori KDO2-lipid A + H2O <=> 1-Dephospho-KDO2-lipid A + Orthophosphate (R12201, EC 3.1.3.-). Catalysed by lipid A 1-phosphatase: lpxE (HPB8_1604).
2) 1-Dephospho-KDO2-lipid A => 1-PEtN-KDO2-lipid A. Phosphatidylethanolamine + 1-Dephospho-KDO2-lipid A <=> Diacylglycerol + 1-PEtN-KDO2-lipid A (R12202, EC 2.7.8.43). Catalysed by lipid A ethanolaminephosphotransferase: eptA (HPB8_1603).
3) 1-PEtN-KDO2-lipid A => 1-PEtN-KDO-lipid A. 1-PEtN-KDO2-lipid A + H2O <=> 1-PEtN-KDO-lipid A + 3-Deoxy-D-manno-octulosonate (R12219, EC 3.2.1.144). Catalysed by 3-deoxy-D-manno-octulosonic acid-hydrolase: HPB8_775; 3-deoxy-D-manno-octulosonic acid-hydrolase: HPB8_776.
4) 1-PEtN-KDO-lipid A => 4'-Dephosphorylated 1-PEtN-KDO-lipid A. Reaction R12203. No gene is listed for this step.
5) 4'-Dephosphorylated 1-PEtN-KDO-lipid A => H. pylori KDO-lipid A. 4'-Dephosphorylated 1-PEtN-KDO-lipid A + H2O <=> H. pylori KDO-lipid A + (R)-3-(Tetradecanoyloxy)hexadecanoic acid (R12204, EC 3.1.1.-). Catalysed by lipid A 3-O-deacylase: HPB8_894.

Further reactions
  KDO2-lipid A => KDO2-lipid A 1-(2-aminoethyl diphosphate). Phosphatidylethanolamine + KDO2-lipid A <=> Diacylglycerol + KDO2-lipid A 1-(2-aminoethyl diphosphate) (R11555, EC 2.7.8.43). Catalysed by lipid A ethanolaminephosphotransferase: eptA.
  KDO2-lipid A 1-(2-aminoethyl diphosphate) => KDO2-lipid A 1,4'-bis(2-aminoethyl diphosphate). Phosphatidylethanolamine + KDO2-lipid A 1-(2-aminoethyl diphosphate) <=> Diacylglycerol + KDO2-lipid A 1,4'-bis(2-aminoethyl diphosphate) (R11557, EC 2.7.8.43). Catalysed by lipid A ethanolaminephosphotransferase: eptA.
  KDO2-lipid A => 3'-O-Deacylated KDO2-lipid A. KDO2-lipid A + H2O <=> 3'-O-Deacylated KDO2-lipid A + (R)-3-(Tetradecanoyloxy)tetradecanoic acid (R12196, EC 3.1.1.-). Catalysed by lipid A 3-O-deacylase: HPB8_894.
  D-Arabinose 5-phosphate => 3-Deoxy-D-manno-octulosonate 8-phosphate. 3-Deoxy-D-manno-octulosonate 8-phosphate + Orthophosphate <=> Phosphoenolpyruvate + D-Arabinose 5-phosphate + H2O (R03254, EC 2.5.1.55). Catalysed by 2-dehydro-3-deoxyphosphooctonate aldolase (KDO 8-P synthase): kdsA (HPB8_1622).
  3-Deoxy-D-manno-octulosonate 8-phosphate => 3-Deoxy-D-manno-octulosonate. 3-Deoxy-D-manno-octulosonate 8-phosphate + H2O <=> 3-Deoxy-D-manno-octulosonate + Orthophosphate (R03350, EC 3.1.3.45). Catalysed by 3-deoxy-D-manno-octulosonate 8-phosphate phosphatase (KDO 8-P phosphatase): kdsC (HPB8_1647).
  3-Deoxy-D-manno-octulosonate => CMP-3-deoxy-D-manno-octulosonate. CTP + 3-Deoxy-D-manno-octulosonate <=> Diphosphate + CMP-3-deoxy-D-manno-octulosonate (R03351, EC 2.7.7.38). Catalysed by 3-deoxy-manno-octulosonate cytidylyltransferase (CMP-KDO synthetase): kdsB (HPB8_1335).
  Sedoheptulose 7-phosphate <=> D-glycero-beta-D-manno-Heptose 7-phosphate (R05645, EC 5.3.1.28). Catalysed by D-sedoheptulose 7-phosphate isomerase: gmhA (HPB8_1066).
  D-glycero-beta-D-manno-Heptose 7-phosphate => D-glycero-beta-D-manno-Heptose 1,7-bisphosphate. ATP + D-glycero-beta-D-manno-Heptose 7-phosphate <=> ADP + D-glycero-beta-D-manno-Heptose 1,7-bisphosphate (R05646, EC 2.7.1.167). Catalysed by D-beta-D-heptose 7-phosphate kinase / D-beta-D-heptose 1-phosphate adenosyltransferase: hldE (HPB8_1067).
  D-glycero-beta-D-manno-Heptose 1,7-bisphosphate => D-glycero-beta-D-manno-Heptose 1-phosphate. D-glycero-beta-D-manno-Heptose 1,7-bisphosphate + H2O <=> D-glycero-beta-D-manno-Heptose 1-phosphate + Orthophosphate (R05647, EC 3.1.3.82). Catalysed by D-glycero-D-manno-heptose 1,7-bisphosphate phosphatase: gmhB (HPB8_1069).
  D-glycero-beta-D-manno-Heptose 1-phosphate => ADP-D-glycero-beta-D-manno-heptose. ATP + D-glycero-beta-D-manno-Heptose 1-phosphate <=> Diphosphate + ADP-D-glycero-beta-D-manno-heptose (R05644, EC 2.7.7.70). Catalysed by D-beta-D-heptose 7-phosphate kinase / D-beta-D-heptose 1-phosphate adenosyltransferase: hldE.
  ADP-D-glycero-beta-D-manno-heptose <=> ADP-L-glycero-beta-D-manno-heptose (R05176, EC 5.1.3.20). Catalysed by ADP-L-glycero-D-manno-heptose 6-epimerase: rfaD (HPB8_1068).
  Sedoheptulose 7-phosphate <=> D-glycero-alpha-D-manno-Heptose 7-phosphate (R09769, EC 5.3.1.28). Catalysed by D-sedoheptulose 7-phosphate isomerase: gmhA.
  D-glycero-alpha-D-manno-Heptose 1,7-bisphosphate => D-glycero-alpha-D-manno-Heptose 1-phosphate. D-glycero-alpha-D-manno-Heptose 1,7-bisphosphate + H2O <=> D-glycero-alpha-D-manno-Heptose 1-phosphate + Orthophosphate (R09771, EC 3.1.3.83). Catalysed by D-glycero-D-manno-heptose 1,7-bisphosphate phosphatase: gmhB.
  Octadecanoyl-[acyl-carrier protein] + H. pylori KDO2-lipid IVA <=> Stearoyl-KDO2-lipid IVA + Acyl-carrier protein (R12193, EC 2.3.1.-). Catalysed by Kdo2-lipid IVA lauroyltransferase/acyltransferase: htrB.
  Stearoyl-KDO2-lipid IVA => H. pylori KDO2-lipid A. Tetradecanoyl-[acp] + Stearoyl-KDO2-lipid IVA <=> H. pylori KDO2-lipid A + Acyl-carrier protein (R12194, EC 2.3.1.-). Catalysed by Kdo2-lipid IVA 3' secondary acyltransferase: HPB8_1292.
  D-Arabinose 5-phosphate <=> D-Ribulose 5-phosphate (R01530, EC 5.3.1.13). Catalysed by arabinose-5-phosphate isomerase: kpsF (HPB8_115).
  3-Deoxy-D-manno-octulosonyl-lipid IV(A) + CMP-3-deoxy-D-manno-octulosonate <=> Di[3-deoxy-D-manno-octulosonyl]-lipid IV(A) + CMP (R06285, EC 2.4.99.13). Catalysed by 3-deoxy-D-manno-octulosonic-acid transferase: kdtA.

Other genes on the map
  rfaC (HPB8_1283): heptosyltransferase I [K02841; EC 2.4.99.23]
  rfaF (HPB8_300): heptosyltransferase II [K02843; EC 2.4.99.24]
  HPB8_1665: conserved hypothetical protein [K19353; EC 2.7.8.-]
  HPB8_1406: conserved hypothetical protein [K03279; EC 2.4.1.58]
  rfaJ (HPB8_1573): conserved hypothetical protein [K03279; EC 2.4.1.58]
  HPB8_1157: conserved hypothetical protein [K02847; EC 2.4.99.26]

This pathway is Lipopolysaccharide biosynthesis - Helicobacter pylori B8.
KEGG pathway hpl00540
Class: Metabolism > Glycan biosynthesis and metabolism

Lipopolysaccharide (LPS) is the major component of the outer membrane of Gram-negative bacteria consisting of three domains: a hydrophobic anchor called lipid A, a non-repeating core oligosaccharide (OS) and a repetitive glycan polymer called O-antigen or O-polysaccharide (O-PS). The enzymes for the biosynthesis of lipid A are well conserved among Gram-negative bacterial species. The core OS connecting lipid A with O-antigen is divided into inner and outer parts. Five core types, K-12 and R1-R4, are identified in Escherichia coli, with the common inner part composed of Kdo (ketodeoxyoctulosonic acid) and Hep (heptose) residues and the outer part made of various sugar residues. O-antigen is the most variable part used for serotyping of pathogenic Escherichia coli, where about 170 types are known. All three domains are involved in toxicity, pathogenicity, antimicrobial resistance and other activities.

Modules complete in this genome
  KDO2-lipid A biosynthesis, Raetz pathway, non-LpxL-LpxM type (M00866)
